Lactobacillus plantarum strain RI-048 (Tjmoutinho/Lactobacillus): Valine, leucine and isoleucine degradation
Organism: Lactiplantibacillus plantarum
3 reactions and 1 gene.
The model file names no subsystems; reactions are grouped by the subsystem or pathway that their identifiers have in BiGG, VMH, KEGG or MetaCyc, so a group may be only a fragment of its pathway.

- 2-Oxoglutarate + L-Isoleucine <-> L-Glutamate + 3MOP in the cytosol. L-Isoleucine:2-oxoglutarate aminotransferase (EC 2.6.1.42), encoded by 1590_._358_._peg_._453.
- 2-Oxoglutarate + L-Valine <-> L-Glutamate + 3-Methyl-2-oxobutanoate in the cytosol. L-Valine:2-oxoglutarate aminotransferase (EC 2.6.1.42, 2.6.1.6), encoded by 1590_._358_._peg_._453.
- 2-Oxoglutarate + L-Leucine <-> L-Glutamate + 4MOP in the cytosol. L-Leucine:2-oxoglutarate aminotransferase (EC 2.6.1.42, 2.6.1.6, 2.6.1.67), encoded by 1590_._358_._peg_._453.